One subsystem of 16bestgem Thalassiosira pseudonana, a genome-scale metabolic model of Thalassiosira pseudonana: 3 reactions and 1 gene.

1. GalT
   UDP-α-D-galactose + an N-acetyl-β-D-glucosaminyl-R => a type 2 histo-blood group antigen precursor disaccharide + H+ + UDP  (cytosol)
   Genes: THAPSDRAFT_37336

2. RXN-15276
   UDP-α-D-galactose + an N-acetyl-β-D-glucosaminyl-(1,3)-β-D-galactosyl-(1,4)-N-acetyl-β-D-glucosaminyl-R => an i antigen + H+ + UDP  (cytosol)
   Genes: THAPSDRAFT_37336

3. RXN-15278
   UDP-α-D-galactose + a β-D-Gal-(1→4)-β-D-GlcNAc-(1→3)-[β-D-GlcNAc-(1→6)]-β-D-Gal-(1→4)-β-D-GlcNAc-R => an I antigen + H+ + UDP  (cytosol)
   Genes: THAPSDRAFT_37336

Subsystem: terminal O-glycans residues modification (via type 2 precursor disaccharide)